Valine, leucine, and isoleucine metabolism in Streptococcus pneumoniae GA47281
Subsystem of AGORA2 Streptococcus pneumoniae GA47281, a genome-scale metabolic model of Streptococcus pneumoniae GA47281, version 2.01. It holds 22 reactions and 12 genes.

1. dihydroxy-acid dehydratase (2,3-dihydroxy-3-methylbutanoate) (DHAD1), EC 4.2.1.9
   (R)-2,3-Dihydroxy-3-methylbutanoate -> 3-methyl-2-oxobutanoate + H2O  (cytosol)
   Genes: 760831.3.2055.peg

2. 3-methyl-2-oxobutanoate synthase (3MOBS), EC 2.3.3.13, 4.1.3.12
   3-Carboxy-3-hydroxy-4-methylpentanoate + CoA + H+ <-> 3-methyl-2-oxobutanoate + Acetyl-CoA + H2O  (cytosol)
   Genes: 760831.3.1239.peg or 760831.3.1240.peg

3. Valine Transaminase (VALTA), EC 2.6.1.42, 2.6.1.6
   2-Oxoglutarate + L-valine <-> 3-methyl-2-oxobutanoate + L-glutamate  (cytosol)
   Genes: 760831.3.865_18.peg

4. Isoleucine Transaminase (ILETA), EC 2.6.1.42
   2-Oxoglutarate + L-isoleucine <-> 3-methyl-2-oxopentanoate + L-glutamate  (cytosol)
   Genes: 760831.3.865_18.peg

5. 2-oxoisovalerate dehydrogenase (acylating; 3-methyl-2-oxopentanoate) (OIVD3), EC 1.2.1.25
   3-methyl-2-oxopentanoate + CoA + NAD+ -> 2-methylbutanoyl-CoA(4-) + CO2 + NADH  (cytosol)

6. Leucine Transaminase (LEUTA), EC 2.6.1.42, 2.6.1.6, 2.6.1.67
   2-Oxoglutarate + L-leucine <-> 4-methyl-2-oxopentanoate + L-glutamate  (cytosol)
   Genes: 760831.3.865_18.peg

7. 2-oxoisovalerate dehydrogenase (acylating; 4-methyl-2-oxopentaoate) (OIVD1r), EC 1.2.1.25
   4-methyl-2-oxopentanoate + CoA + NAD+ <-> CO2 + Isovaleryl-CoA + NADH  (cytosol)

8. (2R,3S)-3-methylmalate:NAD+ oxidoreductase (IPMD2)
   D-erythro-3-Methylmalate + NAD+ -> 2-Oxobutanoate + CO2 + NADH  (cytosol)
   Genes: 760831.3.1238.peg

9. (S)-2-Aceto-2-hydroxybutanoate pyruvate-lyase (carboxylating) (ACHBPL), EC 2.2.1.6
   2-Oxobutanoate + Hydroxy ethyl Thiamin diphosphate <-> (S)-2-Aceto-2-hydroxybutanoate + Thiamine diphosphate  (cytosol)
   Genes: 760831.3.475_6.peg or 760831.3.476_7.peg

10. (S)-2-Aceto-2-hydroxybutanoate isomerase (2AHBUTI), EC 1.1.1.86, 5.4.99.3
   (S)-2-Aceto-2-hydroxybutanoate <-> (R)-3-Hydroxy-3-methyl-2-oxopentanoate  (cytosol)
   Genes: SPAR90_RS05525

11. (R)-2,3-Dihydroxy-3-methylpentanoate:NADP+ oxidoreductase (23DHMPO), EC 1.1.1.86
   (R)-2,3-Dihydroxy-3-methylpentanoate + NADP+ <-> (R)-3-Hydroxy-3-methyl-2-oxopentanoate + H+ + NADPH  (cytosol)
   Genes: SPAR90_RS05525

12. ketol-acid reductoisomerase (2-Acetolactate) (KARA2), EC 1.1.1.86
   (S)-2-Aceto-2-hydroxybutanoate + H+ + NADPH <-> (R)-2,3-Dihydroxy-3-methylpentanoate + NADP+  (cytosol)
   Genes: 760831.3.477.peg

13. Dihydroxy-acid dehydratase (2,3-dihydroxy-3-methylpentanoate) (DHAD2), EC 4.2.1.9
   (R)-2,3-Dihydroxy-3-methylpentanoate -> 3-methyl-2-oxopentanoate + H2O  (cytosol)
   Genes: 760831.3.2055.peg

14. pyruvatethiamin diphosphate acetaldehydetransferase (ACLS_a), EC 2.2.1.6
   H+ + Pyruvate + Thiamine diphosphate -> CO2 + Hydroxy ethyl Thiamin diphosphate  (cytosol)
   Genes: SPAR90_RS05520 and SPAR90_RS05515

15. 2-Acetolactate pyruvate-lyase (carboxylating) (ACLS_b), EC 2.2.1.6
   (S)-2-Acetolactate + Thiamine diphosphate <-> Hydroxy ethyl Thiamin diphosphate + Pyruvate  (cytosol)
   Genes: 760831.3.475_6.peg or 760831.3.476_7.peg

16. 3-isopropylmalate dehydrogenase (EC 1.1.1.85) (IPMDr)
   3-Carboxy-2-hydroxy-4-methylpentanoate + NAD+ <-> 3-Carboxy-4-methyl-2-oxopentanoate + H+ + NADH  (cytosol)
   Genes: 760831.3.1238.peg

17. 2-Oxo-4-methyl-3-carboxypentanoate decarboxylation (OMCDC), EC 1.1.1.85
   3-Carboxy-4-methyl-2-oxopentanoate + H+ -> 4-methyl-2-oxopentanoate + CO2  (cytosol)

18. 3-isopropylmalate dehydratase (IPPMIa), EC 4.2.1.33
   3-Carboxy-2-hydroxy-4-methylpentanoate <-> 2-Isopropylmaleate + H2O  (cytosol)
   Genes: 760831.3.1236_16.peg

19. 2-isopropylmalate hydratase (IPPMIb), EC 4.2.1.33
   2-Isopropylmaleate + H2O <-> 3-Carboxy-3-hydroxy-4-methylpentanoate  (cytosol)
   Genes: 760831.3.1236_16.peg

20. ketol-acid reductoisomerase (2,3-dihydroxy-3-methylbutanoate) (KARA1), EC 1.1.1.86
   (R)-2,3-Dihydroxy-3-methylbutanoate + NADP+ <-> (S)-2-Acetolactate + H+ + NADPH  (cytosol)
   Genes: 760831.3.477.peg

21. (S)-2-Acetolactate isomerase (ALACI), EC 5.4.99.3, 1.1.1.86
   (S)-2-Acetolactate <-> 2-Oxo-3-hydroxyisovalerate  (cytosol)
   Genes: 760831.3.477.peg

22. ketol-acid reductoisomerase (2,3-dihydroxy-3-methylbutanoate) (KARA3), EC 1.1.1.86
   (R)-2,3-Dihydroxy-3-methylbutanoate + NADP+ <-> 2-Oxo-3-hydroxyisovalerate + H+ + NADPH  (cytosol)
   Genes: 760831.3.477.peg